Lactobacillus brevis strain 100D8 (Tjmoutinho/Lactobacillus): Histidine metabolism
Organism: Levilactobacillus brevis
3 reactions and 3 genes.
The model file names no subsystems; reactions are grouped by the subsystem or pathway that their identifiers have in BiGG, VMH, KEGG or MetaCyc, so a group may be only a fragment of its pathway.

1. beta-Alanyl-N(pai)-methyl-L-histidine hydrolase, EC 3.4.13.20, 3.4.13.5
   H2O + Anserine ⇌ beta-Alanine + 1-Methylhistidine  (cytosol)
   Genes: 1580__SBML_DOTySBML_DOT__peg_._1698

2. N-Formyl-L-aspartate amidohydrolase, EC 3.5.1.15, 3.5.1.8
   H2O + N-Formyl-L-aspartate ⇌ L-Aspartate + Formate  (cytosol)
   Genes: 1580__SBML_DOTySBML_DOT__peg_._1086

3. 5-Formiminotetrahydrofolate:L-glutamate N-formiminotransferase, EC 2.1.2.5
   L-Glutamate + 5-Formiminotetrahydrofolate ⇌ Tetrahydrofolate + N-Formimino-L-glutamate  (cytosol)
   Genes: 1580__SBML_DOTySBML_DOT__peg_._1843